One subsystem of KBase model GCF_000144695.1, a genome-scale metabolic model of Acetohalobium arabaticum DSM 5501: 11 reactions and 11 genes.
The model file names no subsystems; reactions are grouped by the subsystem or pathway that their identifiers have in BiGG, VMH, KEGG or MetaCyc, so a group may be only a fragment of its pathway.

1. CoA:apo-[acyl-carrier-protein] pantetheinephosphotransferase, EC 2.7.8.-, 2.7.8.7
   CoA + apo-ACP <=> Adenosine 3-5-bisphosphate + ACP  (cytosol)
   Genes: acear_RS10675

2. ATP:pantothenate 4'-phosphotransferase, EC 2.7.1.33
   ATP + PAN <=> ADP + H+ + 4-phosphopantothenate  (cytosol)
   Genes: acear_RS00660

3. (R)-4'-Phosphopantothenate:L-cysteine ligase, EC 6.3.2.5
   CTP + L-Cysteine + 4-phosphopantothenate => PPi + CMP + 2 H+ + (R)-4'-Phosphopantothenoyl-L-cysteine  (cytosol)
   Genes: acear_RS07490

4. N-[(R)-4'-Phosphopantothenoyl]-L-cysteine carboxy-lyase, EC 4.1.1.36
   H+ + (R)-4'-Phosphopantothenoyl-L-cysteine => CO2 + Phosphopantetheine  (cytosol)
   Genes: acear_RS07490

5. ATP:pantetheine-4'-phosphate adenylyltransferase, EC 2.7.7.3
   ATP + Phosphopantetheine <=> PPi + Dephospho-CoA  (cytosol)
   Genes: acear_RS07330

6. ATP:dephospho-CoA 3'-phosphotransferase, EC 2.7.1.24
   ATP + Dephospho-CoA => ADP + CoA + H+  (cytosol)
   Genes: acear_RS01875

7. (R)-4'-Phosphopantothenate:L-cysteine ligase, EC 6.3.2.5, 6.3.2.51
   ATP + L-Cysteine + 4-phosphopantothenate => PPi + AMP + 2 H+ + (R)-4'-Phosphopantothenoyl-L-cysteine  (cytosol)
   Genes: acear_RS07490

8. (R)-Pantoate:NADP+ 2-oxidoreductase, EC 1.1.1.169
   NADP + Pantoate <=> NADPH + H+ + 2-Dehydropantoate  (cytosol)
   Genes: acear_RS01165

9. 5,10-Methylenetetrahydrofolate:3-methyl-2-oxobutanoate hydroxymethyltransferase, EC 2.1.2.11
   H2O + 3-Methyl-2-oxobutanoate + 5-10-Methylenetetrahydrofolate <=> Tetrahydrofolate + 2-Dehydropantoate  (cytosol)
   Genes: acear_RS09870 and acear_RS04885 and acear_RS00640

10. 2,3-Dihydroxy-3-methylbutanoate:NADP+ oxidoreductase (isomerizing), EC 1.1.1.86
   NADPH + H+ + ALCTT <=> NADP + 2,3-Dihydroxy-isovalerate  (cytosol)
   Genes: acear_RS01165

11. 2,3-Dihydroxy-3-methylbutanoate hydro-lyase, EC 4.2.1.9
   2,3-Dihydroxy-isovalerate => H2O + 3-Methyl-2-oxobutanoate  (cytosol)
   Genes: acear_RS01150 and acear_RS09865

Genes: acear_RS07490, acear_RS01150, acear_RS09865, acear_RS01875, acear_RS07330, acear_RS10675, acear_RS00660, acear_RS01165, acear_RS09870, acear_RS04885, acear_RS00640

Subsystem: Pantothenate and CoA biosynthesis